One subsystem of ECOR32_model (tsuruubi/ECORMA), a genome-scale metabolic model of an organism or community that the file does not name: 42 reactions and 41 genes.
The model file names no subsystems; reactions are grouped by the subsystem or pathway that their identifiers have in BiGG, VMH, KEGG or MetaCyc, so a group may be only a fragment of its pathway.

- N2-Acetyl-L-ornithine + H2O → Acetate + Ornithine in the cytosol. Acetylornithine deacetylase (EC 3.5.1.14, 3.5.1.16), encoded by ECOR32_cds_4072. Rhea 15941, 15942; KEGG R00669; MetaNetX MNXR95377.
- Carbamoyl phosphate + Ornithine ⇌ L-Citrulline + H+ + Phosphate in the cytosol. Ornithine carbamoyltransferase (EC 2.1.3.3), encoded by ECOR32_cds_0795 or ECOR32_cds_3449. Rhea 19513, 19514; KEGG R01398; MetaNetX MNXR102137.
- L-Aspartate + ATP + L-Citrulline → AMP + N(omega)-(L-Arginino)succinate + H+ + Diphosphate in the cytosol. Argininosuccinate synthase (EC 6.3.4.5), encoded by ECOR32_cds_3213 or ECOR32_cds_4069. Rhea 10932, 10933; KEGG R01954; MetaNetX MNXR138060.
- N(omega)-(L-Arginino)succinate ⇌ L-Arginine + Fumarate in the cytosol. Argininosuccinate lyase (EC 4.3.2.1), encoded by ECOR32_cds_3213 or ECOR32_cds_4069. Rhea 24020, 24021; KEGG R01086; MetaNetX MNXR138059.
- L-Arginine + H+ → Agmatine + CO2 in the cytosol. Arginine decarboxylase (EC 4.1.1.19), encoded by ECOR32_cds_0717 or ECOR32_cds_2609. Rhea 17641, 17642; KEGG R00566; MetaNetX MNXR95940.
- Agmatine + H2O → Putrescine + Urea in the cytosol. Agmatinase (EC 3.5.3.11), encoded by ECOR32_cds_0719. Rhea 13929, 13930; KEGG R01157; MetaNetX MNXR95554.
- 2-Oxoglutarate + Putrescine → 4-Aminobutanal + L-Glutamate in the cytosol. Putrescine Transaminase (EC 2.6.1.29, 2.6.1.82), encoded by ECOR32_cds_2762. Rhea 23816, 23817; KEGG R01155; MetaNetX MNXR103337.
- 4-Aminobutanal + H2O + NAD+ → 4-Aminobutanoate + 2 H+ + NADH in the cytosol. Aminobutyraldehyde dehydrogenase (EC 1.2.1.-, 1.2.1.19, 1.2.1.3), encoded by ECOR32_cds_4452. Rhea 19105, 19106; KEGG R02549; MetaNetX MNXR95191.
- 4-Aminobutanoate + 2-Oxoglutarate → L-Glutamate + Succinic semialdehyde in the cytosol. 4-aminobutyrate transaminase (EC 2.6.1.19), encoded by ECOR32_cds_0267 or ECOR32_cds_4179. Rhea 23352, 23353; KEGG R01648; MetaNetX MNXR95186.
- Acetyl-CoA + L-Glutamate → N-Acetyl-L-glutamate + CoA + H+ in the cytosol. N-acetylglutamate synthase (EC 2.3.1.1), encoded by ECOR32_cds_0852. Rhea 24292, 24293; KEGG R00259; MetaNetX MNXR95259.
- N-Acetyl-L-glutamate + ATP → N-Acetyl-L-glutamyl 5-phosphate + ADP in the cytosol. Acetylglutamate kinase (EC 2.7.2.8), encoded by ECOR32_cds_4070. Rhea 14629, 14630; KEGG R02649; MetaNetX MNXR95256.
- N-Acetyl-L-glutamate 5-semialdehyde + NADP+ + Phosphate ⇌ N-Acetyl-L-glutamyl 5-phosphate + H+ + NADPH in the cytosol. N-acetyl-g-glutamyl-phosphate reductase (EC 1.2.1.38), encoded by ECOR32_cds_4071. Rhea 21588, 21589; KEGG R03443; MetaNetX MNXR95530.
- N2-Acetyl-L-ornithine + 2-Oxoglutarate ⇌ N-Acetyl-L-glutamate 5-semialdehyde + L-Glutamate in the cytosol. Acetylornithine transaminase (EC 2.6.1.11), encoded by ECOR32_cds_0267 or ECOR32_cds_1525 or ECOR32_cds_1956 or ECOR32_cds_4179. Rhea 18049, 18050; KEGG R02283; MetaNetX MNXR95388.
- N-Acetyl-L-glutamate 5-semialdehyde + H2O → Acetate + L-Glutamate 5-semialdehyde in the cytosol. N-acetylornithine deacetylase, encoded by ECOR32_cds_4072. Rhea 30503, 30504; MetaNetX MNXR101860.
- L-Glutamate 5-semialdehyde → 1-Pyrroline-5-carboxylate + H2O + H+ in the cytosol. L-glutamate 5-semialdehyde dehydratase (spontaneous), spontaneous (no gene). Rhea 28234, 28235; KEGG R03314; MetaNetX MNXR99897.
- 1-Pyrroline-5-carboxylate + 2 H2O + NAD+ → L-Glutamate + H+ + NADH in the cytosol. 1-pyrroline-5-carboxylate dehydrogenase (EC 1.2.1.88, 1.5.1.12), encoded by ECOR32_cds_1208. Rhea 16417, 16418; KEGG R00707; MetaNetX MNXR102301.
- ATP + L-Glutamate → ADP + L-Glutamate 5-phosphate in the cytosol. Glutamate 5-kinase (EC 2.7.2.11), encoded by ECOR32_cds_1458. Rhea 14877, 14878; KEGG R00239; MetaNetX MNXR100277.
- L-Glutamate 5-phosphate + H+ + NADPH → L-Glutamate 5-semialdehyde + NADP+ + Phosphate in the cytosol. Glutamate-5-semialdehyde dehydrogenase (EC 1.2.1.41), encoded by ECOR32_cds_1457. Rhea 19541, 19542; KEGG R03313; MetaNetX MNXR99896.
- 2-keto-4-methylthiobutyrate + L-Glutamate → 2-Oxoglutarate + L-Methionine in the cytosol. 2-keto-4-methylthiobutyrate transamination (EC 2.6.1.5, 2.6.1.57), encoded by ECOR32_cds_2543. Rhea 25796, 25797; KEGG R07396; MetaNetX MNXR95923.
- 2-Oxoglutarate + N2-Succinyl-L-ornithine → L-Glutamate + N2-Succinyl-L-glutamate 5-semialdehyde in the cytosol. Succinylornithine transaminase (EC 2.6.1.81), encoded by ECOR32_cds_1525. Rhea 16953, 16954; KEGG R04217; MetaNetX MNXR104477.
- H2O + NAD+ + N2-Succinyl-L-glutamate 5-semialdehyde → 2 H+ + NADH + N2-Succinyl-L-glutamate in the cytosol. Succinylglutamic semialdehyde dehydrogenase (EC 1.2.1.71), encoded by ECOR32_cds_1527. Rhea 10812, 10813; KEGG R05049; MetaNetX MNXR104368.
- H2O + N2-Succinyl-L-glutamate → L-Glutamate + Succinate in the cytosol. Succinylglutamate desuccinylase (EC 3.5.1.96), encoded by ECOR32_cds_1529. Rhea 15169, 15170; KEGG R00411; MetaNetX MNXR104362.
- 1-Pyrroline-5-carboxylate + 2 H+ + NADPH → NADP+ + L-Proline in the cytosol. Pyrroline-5-carboxylate reductase (EC 1.5.1.2), encoded by ECOR32_cds_1341. Rhea 14109, 14110; KEGG R01251; MetaNetX MNXR102302.
- Ornithine ⇌ Ammonium + L-Proline in the cytosol. Ornithine cyclodeaminase (EC 4.3.1.12), no gene assigned. Rhea 24368, 24369; KEGG R00671; MetaNetX MNXR102218.
- FAD + L-Proline → 1-Pyrroline-5-carboxylate + FADH2 + H+ in the cytosol. Proline dehydrogenase (EC 1.5.-.-, 1.5.99.8), encoded by ECOR32_cds_1208. Rhea 26124, 26125; KEGG R10507; MetaNetX MNXR103187.
- L-Proline + Ubiquinone-8 → 1-Pyrroline-5-carboxylate + H+ + Ubiquinol-8 in the cytosol. Proline dehydrogenase (q8), encoded by ECOR32_cds_1208.
- L-Proline ⇌ D-Proline + H+ in the cytosol. PROR, no gene assigned.
- H2O + NAD+ + Succinic semialdehyde → 2 H+ + NADH + Succinate in the cytosol. Succinate-semialdehyde dehydrogenase (NAD) (EC 1.2.1.16, 1.2.1.24), encoded by ECOR32_cds_3804 or ECOR32_cds_4178. Rhea 13217, 13218; KEGG R00713; MetaNetX MNXR104540.
- H2O + NADP+ + Succinic semialdehyde → 2 H+ + NADPH + Succinate in the cytosol. Succinate-semialdehyde dehydrogenase (NADP) (EC 1.2.1.16, 1.2.1.79), encoded by ECOR32_cds_3804 or ECOR32_cds_4178. Rhea 13213, 13214; KEGG R00714; MetaNetX MNXR104541.
- S-Adenosylmethioninamine + Putrescine → 5-Methylthioadenosine + H+ + Spermidine in the cytosol. Spermidine synthase (EC 2.5.1.16), encoded by ECOR32_cds_3111. Rhea 12721, 12722; KEGG R01920; MetaNetX MNXR95860.
- 5-Methylthioadenosine + H2O → 5-Methylthio-D-ribose + Adenine in the cytosol. Methylthioadenosine nucleosidase (EC 3.2.2.16, 3.2.2.9), encoded by ECOR32_cds_3686. Rhea 13617, 13618; KEGG R01401; MetaNetX MNXR101744.
- 5-Methylthio-D-ribose + ATP → 5-Methylthio-5-deoxy-D-ribose 1-phosphate + ADP + H+ in the cytosol. 5-methylthioribose kinase (EC 2.7.1.100), no gene assigned. Rhea 22312, 22313; KEGG R04143; MetaNetX MNXR101760.
- 5-Methylthio-5-deoxy-D-ribose 1-phosphate ⇌ 5-Methylthio-5-deoxy-D-ribulose 1-phosphate in the cytosol. 5-methylthioribose-1-phosphate isomerase (EC 5.3.1.23), no gene assigned. Rhea 19989, 19990; KEGG R04420; MetaNetX MNXR101759.
- ATP + Reduced glutathione + Spermidine → ADP + Glutathionylspermidine + H+ + Phosphate in the cytosol. Glutathionylspermidine synthetase (EC 6.3.1.8, 6.3.1.9), encoded by ECOR32_cds_3944 or ECOR32_cds_4009. Rhea 21272, 21273; KEGG R01917; MetaNetX MNXR100438.
- Glutathionylspermidine + H2O → Reduced glutathione + Spermidine in the cytosol. Glutathionylspermidine amidase (EC 3.5.1.-, 3.5.1.78), encoded by ECOR32_cds_3944 or ECOR32_cds_4009. Rhea 17173, 17174; KEGG R01918; MetaNetX MNXR100437.
- L-Arginine + Succinyl-CoA → CoA + H+ + N2-Succinyl-L-arginine in the cytosol. Arginine succinyltransferase (EC 2.3.1.109), encoded by ECOR32_cds_1526. Rhea 15185, 15186; KEGG R00832; MetaNetX MNXR96115.
- 2 H2O + 2 H+ + N2-Succinyl-L-arginine → CO2 + 2 Ammonium + N2-Succinyl-L-ornithine in the cytosol. Succinylarginine dihydrolase (EC 3.5.3.23), encoded by ECOR32_cds_1528. Rhea 19533, 19534; KEGG R04189; MetaNetX MNXR104239.
- H+ + Ornithine → CO2 + Putrescine in the cytosol. Ornithine Decarboxylase (EC 4.1.1.17), encoded by ECOR32_cds_0689 or ECOR32_cds_2865. Rhea 22964, 22965; KEGG R00670; MetaNetX MNXR102209.
- S-Adenosyl-L-methionine + H+ → S-Adenosylmethioninamine + CO2 in the cytosol. Adenosylmethionine decarboxylase (EC 4.1.1.50), encoded by ECOR32_cds_3110. Rhea 15981, 15982; KEGG R00178; MetaNetX MNXR95455.
- H2O + L-Prolinylglycine → Glycine + L-Proline in the cytosol. Aminopeptidase (pro-gly), encoded by ECOR32_cds_1123 or ECOR32_cds_1463 or ECOR32_cds_1863 or ECOR32_cds_3443. Rhea 28799, 28800; MetaNetX MNXR95829.
- L-Arginine + H+ → Agmatine + CO2 in the periplasm. Arginine decarboxylase (EC 4.1.1.19), encoded by ECOR32_cds_0717. Rhea 17641, 17642; KEGG R00566; MetaNetX MNXR95940.
- 2 ATP + L-Glutamine + H2O + Bicarbonate → 2 ADP + Carbamoyl phosphate + L-Glutamate + 2 H+ + Phosphate in the cytosol. Carbamoyl-phosphate synthase (glutamine-hydrolysing) (EC 6.3.5.5), encoded by ECOR32_cds_3020 or ECOR32_cds_3021 or (ECOR32_cds_3020 and ECOR32_cds_3021). Rhea 18633, 18634; KEGG R00575; MetaNetX MNXR96485.

Subsystem: Arginine and proline metabolism